Folate biosynthesis in Synechococcus sp. (strain CC9902)
Subsystem of Path2Models BMID000000141187, a genome-scale metabolic model of Synechococcus sp. (strain CC9902). It holds 21 reactions and 21 genes.
The model assigns no subsystems; reactions are grouped by the KEGG pathway of their KEGG reaction, so a group may be only a fragment of its pathway. Arrows are two-way because the pipeline did not curate directions.

reaction | equation | compartment | EC | gene rule | PMID
MNXR30623_i: chorismate:L-glutamine aminotransferase | chorismate(2-) + L-glutamine zwitterion <-> 4-amino-4-deoxychorismate(1-) + L-glutamate | intracellular | 2.6.1.85 | Syncc9902_2128 or Syncc9902_2239 | -
MNXR36005_i: Tetrahydrofolyl-[Glu](n):L-glutamate gamma-ligase (ADP-forming) | Tetrahydrofolyl-[Glu](n) + ATP + L-glutamate <-> Tetrahydrofolyl-[Glu](n) + ADP + phosphate | intracellular | 6.3.2.17 | Syncc9902_1535 | -
MNXR55940_i: Tetrahydrofolate:L-glutamate gamma-ligase (ADP-forming) | ATP + (6S)-5,6,7,8-tetrahydrofolate + L-glutamate <-> a tetrahydrofolate-glutamate + ADP + phosphate | intracellular | 6.3.2.17 | Syncc9902_1535 | -
MNXR32670_i: 7,8-dihydropteroate:L-glutamate ligase (ADP-forming) | H(+) + dihydrofolate(2-) + ADP + phosphate <-> ATP + L-glutamate + 7,8-dihydropteroate | intracellular | 6.3.2.12, 6.3.2.17 | Syncc9902_1535 or MetaCyc_GJCI_1549_MONOMER | -
MNXR55231_i: 2-amino-4-hydroxy-6-hydroxymethyl-7,8-dihydropteridine-diphosphate:4-aminobenzoate 2-amino-4-hydroxydihydropteridine-6-methenyltransferase | 2-Amino-4-hydroxy-6-hydroxymethyl-7,8-dihydropteridine diphosphate + 4-aminobenzoate <-> diphosphate(3-) + 7,8-dihydropteroate | intracellular | 2.5.1.15 | Syncc9902_0829 or MetaCyc_GJCI_839_MONOMER | -
MNXR1587_i: 2-amino-4-hydroxy-6-hydroxymethyl-7,8-dihydropteridine:4-aminobenzoate 2-amino-4-hydroxydihydropteridine-6-methenyltransferase | H2O + 7,8-dihydropteroate <-> 4-aminobenzoate + 2-amino-6-(hydroxymethyl)-7,8-dihydropteridin-4-ol | intracellular | 2.5.1.15 | Syncc9902_0829 | -
MNXR55638_i: ATP:2-amino-4-hydroxy-6-hydroxymethyl-7,8-dihydropteridine 6'-pyrophosphotransferase | H(+) + 2-Amino-4-hydroxy-6-hydroxymethyl-7,8-dihydropteridine diphosphate + AMP <-> ATP + 2-amino-6-(hydroxymethyl)-7,8-dihydropteridin-4-ol | intracellular | 2.7.6.3 | Syncc9902_0237 or MetaCyc_GJCI_240_MONOMER | -
MNXR1567_i: 2-amino-4-hydroxy-6-(D-erythro-1,2,3-trihydroxypropyl)-7,8-dihydropteridine glycolaldehyde-lyase | 7,8-dihydroneopterin <-> glycolaldehyde + 2-amino-6-(hydroxymethyl)-7,8-dihydropteridin-4-ol | intracellular | 4.1.2.25 | Syncc9902_0928 or MetaCyc_GJCI_940_MONOMER | -
MNXR61132_i: GTP 8,9-lyase (cyclic pyranopterin monophosphate-forming) | H2O + GTP <-> diphosphate(3-) + cyclic pyranopterin monophosphate hydrate | intracellular | 4.1.99.18 | Syncc9902_2269 or Syncc9902_2276 | -
MNXR61133_i: R09395 | cyclic pyranopterin monophosphate hydrate + 2 a sulfur acceptor <-> Molybdopterin | intracellular | - | Syncc9902_2279 or Syncc9902_2280 | -
MNXR1717_i: R04638 | H2O + 7,8-dihydroneopterin 3'-triphosphate(4-) <-> H(+) + diphosphate(3-) + 7,8-dihydroneopterin 3'-phosphate(2-) | intracellular | 3.6.1.-, 3.6.1.n4 | - | -
MNXR1716_i: R04621 | phosphate + 7,8-dihydroneopterin <-> 7,8-dihydroneopterin 3'-phosphate(2-) + H2O | intracellular | 3.6.1.- | - | -
MNXR59148_i: GTP 8,9-hydrolase | H(+) + H2O + GTP <-> Formamidopyrimidine nucleoside triphosphate | intracellular | 3.5.4.16 | Syncc9902_1631 | -
MNXR59764_i: formamidopyrimidine nucleoside triphosphate amidohydrolase | H2O + Formamidopyrimidine nucleoside triphosphate <-> 2 H(+) + formate + triaminopyrimidine triphosphate | intracellular | 3.5.4.16 | Syncc9902_1631 | -
MNXR59765_i: 2,5-Diaminopyrimidine nucleoside triphosphate mutase | H(+) + triaminopyrimidine triphosphate <-> 2,5-Diamino-6-(5'-triphosphoryl-3',4'-trihydroxy-2'-oxopentyl)- amino-4-oxopyrimidine | intracellular | 3.5.4.16 | Syncc9902_1631 | -
MNXR59688_i: 2-Amino-4-hydroxy-6-(erythro-1,2,3-trihydroxypropyl) dihydropteridine triphosphate hydrolase | H(+) + H2O + 7,8-dihydroneopterin 3'-triphosphate(4-) <-> 2,5-Diamino-6-(5'-triphosphoryl-3',4'-trihydroxy-2'-oxopentyl)- amino-4-oxopyrimidine | intracellular | 3.5.4.16 | Syncc9902_1631 | -
MNXR19155_i: 7-carboxy-7-carbaguanine:ammonia ligase (ADP-forming) | H(+) + H2O + 7-cyano-7-deazaguanine + ADP + phosphate <-> NH4(+) + ATP + 7-carboxy-7-deazaguanine | intracellular | 6.3.4.20 | Syncc9902_2238 | -
MNXR8748_i: 7-aminomethyl-7-carbaguanine:NADP+ oxidoreductase | 3 H(+) + 7-cyano-7-deazaguanine + 2 NADPH <-> 7-ammoniomethyl-7-deazaguanine + 2 NADP(+) | intracellular | 1.7.1.13 | Syncc9902_0471 or MetaCyc_GJCI_478_MONOMER | -
MNXR1561_i: 5,6,7,8-tetrahydrofolate:NADP+ oxidoreductase | H(+) + dihydrofolate(2-) + NADPH <-> NADP(+) + (6S)-5,6,7,8-tetrahydrofolate | intracellular | 1.5.1.3 | MetaCyc_GJCI_1763_MONOMER | -
MNXR4511_i: 2-amino-4-hydroxy-6-(erythro-1,2,3-trihydroxypropyl) dihydropteridine triphosphate lyase | H(+) + triphosphate(4-) + 6-pyruvoyl-5,6,7,8-tetrahydropterin <-> H(+) + 7,8-dihydroneopterin 3'-triphosphate(4-) | intracellular | 4.2.3.12 | Syncc9902_0347 or MetaCyc_GJCI_351_MONOMER | -
MNXR19140_i: 7,8-dihydroneopterin 3'-triphosphate acetaldehyde-lyase (6-carboxy-5,6,7,8-tetrahydropterin and triphosphate-forming) | H(+) + H2O + 7,8-dihydroneopterin 3'-triphosphate(4-) <-> 2 H(+) + 6-carboxy-5,6,7,8-tetrahydropterin + triphosphate(4-) + acetaldehyde | intracellular | 4.1.2.50 | Syncc9902_0347 | -